Nostoc-punctiforme (paromita98/RECONSTRUCTION-OF-GENOME-SCALE-METABOLIC-MODEL): L-leucine degradation I
Organism: Nostoc punctiforme
11 reactions and 2 genes.

1. L-Leucine:2-oxoglutarate aminotransferase (rxn00806_c0), EC 2.6.1.42
   2-Oxoglutarate + L-Leucine ⇌ L-Glutamate + 4MOP  (cytosol)
   KEGG R01090; MetaNetX MNXR96229

2. L-Valine:2-oxoglutarate aminotransferase (rxn00903_c0), EC 2.6.1.42
   2-Oxoglutarate + L-Valine ⇌ L-Glutamate + 3-Methyl-2-oxobutanoate  (cytosol)
   KEGG R01214; MetaNetX MNXR96230

3. L-Isoleucine:2-oxoglutarate aminotransferase (rxn01575_c0), EC 2.6.1.42
   2-Oxoglutarate + L-Isoleucine ⇌ L-Glutamate + 3MOP  (cytosol)
   KEGG R02199; MetaNetX MNXR96228

4. (S)-3-methyl-2-oxopentanoate:NAD+ 2-oxidoreductase (CoA-methylbutanoylating) (rxn02269_c0), EC 1.2.1.25
   NAD + CoA + 3MOP → CO2 + NADH + 2-Methylbutyryl-CoA  (cytosol)
   Genes: NC_010628_1_4861945_4862910
   MetaNetX MNXR102174

5. 3-methyl-2-oxobutanoate:NAD+ oxidoreductase (CoA-mehtylpropanoylating) (rxn00899_c0), EC 1.2.1.25
   NAD + CoA + 3-Methyl-2-oxobutanoate → CO2 + NADH + Isobutyryl-CoA  (cytosol)
   Genes: NC_010628_1_4861945_4862910
   KEGG R01210; MetaNetX MNXR102173

6. 4-methyl-2-oxopentanoate:NAD+ oxidoreductase (CoA-mehtylpropanoylating) (rxn01207_c0), EC 1.2.1.25
   NAD + CoA + 4MOP → CO2 + NADH + Isovaleryl-CoA  (cytosol)
   Genes: NC_010628_1_4861945_4862910
   KEGG R01651; MetaNetX MNXR102172

7. 3-Methylbutanoyl-CoA:(acceptor) 2,3-oxidoreductase (rxn02866_c0), EC 1.3.8.4
   H+ + FAD + Isovaleryl-CoA → FADH2 + Dimethylacryloyl-CoA  (cytosol)
   KEGG R04095; MetaNetX MNXR95318

8. 3-Methylcrotonoyl-CoA:carbon-dioxide ligase (ADP-forming) (rxn02889_c0), EC 6.4.1.4
   ATP + H2CO3 + Dimethylacryloyl-CoA → Phosphate + H+ + ADP + 3-Methylglutaconyl-CoA  (cytosol)
   Genes: NC_010628_1_7348239_7346905
   KEGG R04138; MetaNetX MNXR101411

9. (S)-3-Hydroxy-3-methylglutaryl-CoA hydro-lyase (trans-3-methylglutaconyl-CoA-forming) (rxn01504_c0), EC 4.2.1.18
   HMG-CoA ⇌ H2O + 3-Methylglutaconyl-CoA  (cytosol)
   KEGG R02085; MetaNetX MNXR107307

10. (S)-3-hydroxy-3-methylglutaryl-CoA acetoacetate-lyase (acetyl-CoA-forming) (rxn00991_c0), EC 4.1.3.4
   HMG-CoA → Acetyl-CoA + Acetoacetate  (cytosol)
   KEGG R01360; MetaNetX MNXR106950

11. 3-hydroxy-3-(4-methylpent-3-en-1-yl)glutaryl-CoA acetate-lyase (7-methyl-3-oxooct-6-enoyl-CoA-forming) (rxn07879_c0), EC 4.1.3.4
   3-Hydroxy-3-(4-methylpent-3-en-1-yl)glutaryl-CoA ⇌ Acetate + 7-Methyl-3-oxo-6-octenoyl-CoA  (cytosol)
   KEGG R08090; MetaNetX MNXR111669

Genes: NC_010628_1_4861945_4862910, NC_010628_1_7348239_7346905